One subsystem of S1SBMLmodel (Benjamin-Reyes-S/MitoCore-curation-workflow), a genome-scale metabolic model of Homo sapiens: 3 reactions and 5 genes.

- Oxygen + L-Cysteine -> 2 H + 3-Sulfino-L-alanine in the cytosol. CYSO L-Cysteine + Oxygen --> 3-Sulfino-L-alanine (EC 1.13.11.20), encoded by CDO1 or CTH. Rhea 24927; KEGG R00893; MetaNetX MNXR96993.
- H + 2-Oxoglutarate + 3-Sulfino-L-alanine <-> L-Glutamate + 3-Sulfinylpyruvate in the cytosol. 3SALATAi 3-Sulfino-L-alanine + 2-Oxoglutarate --> 3-Sulfinylpyruvate + L-Glutamate (EC 2.6.1.1), encoded by GOT1 or GOT2. Rhea 70295; KEGG R02619; MetaNetX MNXR147724.
- H2O + 3-Sulfinylpyruvate <-> H + Pyruvate + Sulfite in the cytosol. 3SPYRSP 3-Sulfinylpyruvate + H2O --> Sulfite + Pyruvate (EC 3.13.1), encoded by ALG10. KEGG R04861; MetaNetX MNXR94981.

Genes: CDO1, CTH, GOT1, GOT2, ALG10

Subsystem: Cysteine degradation I